A KEGG organism pathway
Organism: Exiguobacterium sp. N4-1P (Prokaryotes > Bacteria > Bacilli > Exiguobacterium)
Genes are placed on KEGG's reference pathway by orthology. The organism may not use every step.
Only part of this genome's gene assignments is listed here.

Reaction sequence 1:
1) D-Ribulose 5-phosphate + Formaldehyde <=> D-arabino-Hex-3-ulose 6-phosphate (R05338, EC 4.1.2.43). Catalysed by 3-hexulose-6-phosphate synthase: hxlA (A0126_11665).
2) D-arabino-Hex-3-ulose 6-phosphate <=> D-Fructose 6-phosphate (R05339, EC 5.3.1.27). Catalysed by 6-phospho-3-hexuloisomerase: hxlB (A0126_11660).
3) D-Fructose 6-phosphate => D-Fructose 1,6-bisphosphate. ATP + D-Fructose 6-phosphate <=> ADP + D-Fructose 1,6-bisphosphate (R00756, EC 2.7.1.11). Catalysed by 6-phosphofructokinase 1: pfkA (A0126_10885).
4) D-Fructose 1,6-bisphosphate <=> D-Glyceraldehyde 3-phosphate. D-Fructose 1,6-bisphosphate <=> Glycerone phosphate + D-Glyceraldehyde 3-phosphate (R01068, EC 4.1.2.13). Catalysed by fructose-bisphosphate aldolase, class II: fba (A0126_13305).

Reaction sequence 2 (genes listed for only part of it):
1) 3-Phospho-D-glycerate => 3-Phosphonooxypyruvate. 3-Phospho-D-glycerate + NAD+ <=> 3-Phosphonooxypyruvate + NADH + H+ (R01513, EC 1.1.1.95). Catalysed by D-3-phosphoglycerate dehydrogenase / 2-oxoglutarate reductase: A0126_08265.
2) 3-Phosphonooxypyruvate => O-Phospho-L-serine. O-Phospho-L-serine + 2-Oxoglutarate <=> 3-Phosphonooxypyruvate + L-Glutamate (R04173, EC 2.6.1.52). Catalysed by phosphoserine aminotransferase: A0126_08260.
3) O-Phospho-L-serine => L-Serine. Reaction R00582.

Further reactions:
* Glycine => L-Serine. 5,10-Methylenetetrahydrofolate + Glycine + H2O <=> Tetrahydrofolate + L-Serine (R00945, EC 2.1.2.1). Catalysed by glycine hydroxymethyltransferase: A0126_13155.
* Oxaloacetate => (S)-Malate. (S)-Malate + NAD+ <=> Oxaloacetate + NADH + H+ (R00342, EC 1.1.1.37). Catalysed by malate dehydrogenase: mdh (A0126_10860).
* Acetyl phosphate <=> Acetyl-CoA. Acetyl-CoA + Orthophosphate <=> CoA + Acetyl phosphate (R00230, EC 2.3.1.8). Catalysed by phosphate acetyltransferase: pta (A0126_01120).
* (2R)-3-Sulfolactate => 3-Sulfopyruvate. (2R)-3-Sulfolactate + NAD+ <=> 3-Sulfopyruvate + NADH + H+ (R07136, EC 1.1.1.37). Catalysed by malate dehydrogenase: mdh.
* D-Fructose 1,6-bisphosphate => D-Fructose 6-phosphate. D-Fructose 1,6-bisphosphate + H2O <=> D-Fructose 6-phosphate + Orthophosphate (R00762, EC 3.1.3.11). Catalysed by fructose-1,6-bisphosphatase II: glpX (A0126_11440), glpX (A0126_13290).
* L-Serine => 5,10-Methylenetetrahydromethanopterin. L-Serine + 5,6,7,8-Tetrahydromethanopterin <=> 5,10-Methylenetetrahydromethanopterin + Glycine + H2O (R09099, EC 2.1.2.1). Catalysed by glycine hydroxymethyltransferase: A0126_13155.
* 2-Phospho-D-glycerate <=> 3-Phospho-D-glycerate (R01518, EC 5.4.2.12). Catalysed by 2,3-bisphosphoglycerate-independent phosphoglycerate mutase: A0126_11795.

The pathway described above: Methane metabolism - Exiguobacterium sp. N4-1P
KEGG pathway exi00680
Class: Metabolism > Energy metabolism

Methane is metabolized principally by methanotrophs and methanogens in the global carbon cycle. Methanotrophs consume methane as the only source of carbon, while methanogens produce methane as a metabolic byproduct. Methylotrophs, which are microorganisms that can obtain energy for growth by oxidizing one-carbon compounds, such as methanol and methane, are situated between methanotrophs and methanogens. Methanogens can obtain energy for growth by converting a limited number of substrates to methane under anaerobic conditions. Three types of methanogenic pathways are known: CO2 to methane, methanol to methane, and acetate to methane. Methanogens use 2-mercaptoethanesulfonate (CoM; coenzyme M) as the terminal methyl carrier in methanogenesis and have four enzymes for CoM biosynthesis. Coenzyme B-Coenzyme M heterodisulfide reductase (Hdr), requiring for the final reaction steps of methanogenic pathway, is divided into two types: cytoplasmic HdrABC in most methanogens and membrane-bound HdrED in Methanosarcina species. In methanotrophs and methyltrophs methane is oxidized to form formaldehyde, which is at the diverging point for further oxidation to CO2 for energy source and assimilation for biosynthesis. There are three pathways that convert formaldehyde to C2 or C3 compounds: serine pathway, ribulose monophosphate pathway, and xylulose monophosphate pathway. The first two pathways are found in prokaryotes and the third is found in yeast. As a special case of methylotrophs, various amines can be used as carbon sources in trimethylamine metabolism.

Modules complete in this genome:
* Formaldehyde assimilation, ribulose monophosphate pathway (M00345)
